A KEGG organism pathway
Organism: Candidatus Kinetoplastidibacterium crithidiae (ex Angomonas deanei ATCC 30255) (Prokaryotes > Bacteria > Betaproteobacteria > Kinetoplastidibacterium)
Derived from the reference map by orthology, which does not show that the pathway is active here.

## Reactions
  Acetyl-CoA => Malonyl-CoA. ATP + Acetyl-CoA + HCO3- <=> ADP + Orthophosphate + Malonyl-CoA (R00742, EC 6.4.1.2). Catalysed by acetyl-CoA carboxylase, biotin carboxylase subunit: accC (CKCE_0474); acetyl-CoA carboxylase carboxyl transferase subunit alpha: accA (CKCE_0780); acetyl-CoA carboxylase carboxyl transferase subunit beta: accD (CKCE_0145); acetyl-CoA carboxylase biotin carboxyl carrier protein: CKCE_0475.
  Pyruvate => Phosphoenolpyruvate. ATP + Pyruvate + H2O <=> AMP + Phosphoenolpyruvate + Orthophosphate (R00199, EC 2.7.9.2). Catalysed by pyruvate, water dikinase: ppsA (CKCE_0291).
  Phosphoenolpyruvate => Oxaloacetate. Orthophosphate + Oxaloacetate <=> H2O + Phosphoenolpyruvate + CO2 (R00345, EC 4.1.1.31). Catalysed by phosphoenolpyruvate carboxylase: CKCE_0685.
  Succinate => Succinyl-CoA. ATP + Succinate + CoA <=> ADP + Orthophosphate + Succinyl-CoA (R00405, EC 6.2.1.5). Catalysed by succinyl-CoA synthetase alpha subunit: sucD (CKCE_0418); succinyl-CoA synthetase beta subunit: sucC (CKCE_0419).
  10-Formyltetrahydrofolate => 5,10-Methenyltetrahydrofolate. 5,10-Methenyltetrahydrofolate + H2O <=> 10-Formyltetrahydrofolate + H+ (R01655, EC 3.5.4.9). Catalysed by methylenetetrahydrofolate dehydrogenase (NADP+) / methenyltetrahydrofolate cyclohydrolase: folD (CKCE_0328).
  5,10-Methenyltetrahydrofolate => 5,10-Methylenetetrahydrofolate. 5,10-Methylenetetrahydrofolate + NADP+ <=> 5,10-Methenyltetrahydrofolate + NADPH (R01220, EC 1.5.1.5). Catalysed by methylenetetrahydrofolate dehydrogenase (NADP+) / methenyltetrahydrofolate cyclohydrolase: folD.
  Acetate => Acetyl-CoA. ATP + Acetate + CoA <=> AMP + Diphosphate + Acetyl-CoA (R00235, EC 6.2.1.1). Catalysed by acetyl-CoA synthetase: CKCE_0169.

This pathway is Carbon fixation pathways in prokaryotes - Candidatus Kinetoplastidibacterium crithidiae (ex Angomonas deanei ATCC 30255).
KEGG pathway kci00720
Class: Metabolism > Energy metabolism

Carbon fixation is an important pathway for autotrophs living in various environments. Plants and cyanobacteria fix CO2 as organic compounds using solar energy mainly by the reductive pentose phosphate cycle (also called Calvin cycle, Calvin-Benson cycle, or Calvin-Benson-Bassham cycle). There are, at least, five additional carbon fixation pathways known to exist in autotrophic bacteria and archaea, which differ in reducing compounds, energy source, and oxygen sensitivity of enzymes. (i) The reductive citric acid cycle (Arnon-Buchanan cycle) is found in microaerophiles and anaerobes, such as green sulfur bacteria. In one complete turn of this cycle, four molecules of CO2 are fixed by the enzymes that are sensitive to oxygen, resulting in the production of one molecule of oxaloacetate, which is itself an intermediate of the cycle. (ii) The reductive acetyl-CoA pathway (Wood-Ljungdahl pathway) is found in strictly anaerobic bacteria and archaea (Proteobacteria, Planctomycetes, Spirochaetes, and Euryarchaeota), some of which are methane-forming. A bifunctional enzyme, carbon monoxide dehydrogenase/acetyl-CoA synthase, catalyzes the reactions from CO2 to CO and from CO2 to a methyl group, and then to generate acetyl-CoA. (iii) The 3-hydroxypropionate bicycle is found in some green non-sulphur bacteria of the family Chloroflexaceae. In one complete turn of this bicycle, three molecules of bicarbonate are converted into one molecule of pyruvate. In addition, this bicycle provides the secondary benefit of useful intermediates for biosynthesis: acetyl-CoA, glyoxylate, and succinyl-CoA. (iv) The hydroxypropionate-hydroxybutyrate cycle is found in aerobic Crenarchaeota, Acidianus, Metallosphaera, and Sulfolobales. Some of the intermediates and the carboxylation reactions are the same as in the 3-hydroxypropionate bicycle. One complete turn of this cycle generates two molecules of acetyl-CoA, one of which is reutilized in the the cycle and the other is removed for cell material biosynthesis. (v) The dicarboxylate-hydroxybutyrate cycle was named after its intermediates: succinate (a kind of dicarboxylate) and hydroxybutyrate. This cycle has been found only in Ignicoccus hospitals, a strictly anaerobic hyperthermophilic archaea. Recent genome study suggests that this cycle may exist in Desulfurococcales (to which Ignicoccus belongs) and Thermoproteales (a taxon close to the origin of archaea). The first half of the cycle, from acetyl-CoA to succinate-CoA, corresponds to the reductive citric acid cycle and the latter half of the cycle, from succinate-CoA to two molecules of acetyl-CoA, corresponds to the hydroxypropionate-hydroxybutyrate cycle.
